AGORA2 Escherichia coli KTE33: Purine synthesis
Organism: Escherichia coli KTE33
13 reactions and 14 genes.

- N6-(1,2-Dicarboxyethyl)-AMP <-> AMP + Fumarate in the cytosol. adenylsuccinate lyase (EC 4.3.2.2), encoded by (WP_016158088.1 or WEW_RS20025) or (WP_016158088.1 or WEW_RS20025).
- (S)-2-[5-Amino-1-(5-phospho-D-ribosyl)imidazole-4-carboxamido]succinate <-> 5-Amino-1-(5-Phospho-D-ribosyl)imidazole-4-carboxamide + Fumarate in the cytosol. adenylosuccinate lyase (EC 4.3.2.2), encoded by (WEW_RS20025 or WP_016158088.1) or (WEW_RS20025 or WP_016158088.1).
- 10-Formyltetrahydrofolate + 5-Amino-1-(5-Phospho-D-ribosyl)imidazole-4-carboxamide <-> 5-Formamido-1-(5-phospho-D-ribosyl)imidazole-4-carboxamide + 5,6,7,8-Tetrahydrofolate in the cytosol. Phosphoribosylaminoimidazolecarboxamide Formyltransferase (EC 2.1.2.3), encoded by 1169351.3.3479_12.peg.
- Water + IMP <-> 5-Formamido-1-(5-phospho-D-ribosyl)imidazole-4-carboxamide in the cytosol. IMP Cyclohydrolase (EC 2.1.2.3, 3.5.4.10), encoded by 1169351.3.3479_12.peg.
- L-glutamine + Water + 5-Phospho-alpha-D-ribose 1-diphosphate -> L-glutamate + Diphosphate + 5-Phospho-beta-D-ribosylamine in the cytosol. Glutamine Phosphoribosyldiphosphate Amidotransferase (EC 2.4.2.14), encoded by 1169351.3.1391.peg.
- ATP + Glycine + 5-Phospho-beta-D-ribosylamine -> ADP + N1-(5-Phospho-D-ribosyl)glycinamide + proton + hydrogenphosphate in the cytosol. phosphoribosylglycinamide synthetase (EC 6.3.4.13), encoded by 1169351.3.3478.peg.
- 10-Formyltetrahydrofolate + N1-(5-Phospho-D-ribosyl)glycinamide -> N2-Formyl-N1-(5-phospho-D-ribosyl)glycinamide + proton + 5,6,7,8-Tetrahydrofolate in the cytosol. phosphoribosylglycinamide formyltransferase, irreversible (EC 2.1.2.2), encoded by 1169351.3.1537_3.peg or 1169351.3.241_4.peg.
- ATP + N2-Formyl-N1-(5-phospho-D-ribosyl)glycinamide + L-glutamine + Water -> ADP + 2-(Formamido)-N1-(5-phospho-D-ribosyl)acetamidine + L-glutamate + proton + hydrogenphosphate in the cytosol. Phosphoribosylformylglycinamidine Synthase (EC 6.3.5.3), encoded by 1169351.3.1593_5_6.peg or 1169351.3.1593_5_6.peg.
- ATP + 2-(Formamido)-N1-(5-phospho-D-ribosyl)acetamidine -> ADP + 5-amino-1-(5-phospho-D-ribosyl)imidazole + 2 proton + hydrogenphosphate in the cytosol. phosphoribosylaminoimidazole synthase (EC 6.3.3.1), encoded by 1169351.3.1536_8.peg.
- 5-amino-1-(5-phospho-D-ribosyl)imidazole + ATP + Bicarbonate -> 5-amino-1-(5-phospho-D-ribosyl)imidazole-4-carboxylate + ADP + proton + hydrogenphosphate in the cytosol. Phosphoribosylaminoimidazole carboxylase (EC 4.1.1.21), encoded by 1169351.3.1988_9.peg.
- 5-amino-1-(5-phospho-D-ribosyl)imidazole-4-carboxylate + L-aspartate + ATP -> (S)-2-[5-Amino-1-(5-phospho-D-ribosyl)imidazole-4-carboxamido]succinate + ADP + proton + hydrogenphosphate in the cytosol. phosphoribosylaminoimidazolesuccinocarboxamide synthase (EC 6.3.2.6), encoded by 1169351.3.1525_10.peg.
- ATP + Formate + N1-(5-Phospho-D-ribosyl)glycinamide -> ADP + N2-Formyl-N1-(5-phospho-D-ribosyl)glycinamide + proton + hydrogenphosphate in the cytosol. GAR transformylase-T (EC 2.1.2.-), encoded by WP_016158106.1 or WEW_RS19860.
- ATP + Inosine -> ADP + proton + IMP in the cytosol. Insosine Kinase (EC 2.7.1.73), encoded by WEW_RS09430.

Genes: WP_016158088.1, WEW_RS20025, 1169351.3.3479_12.peg, 1169351.3.1988_9.peg, 1169351.3.1537_3.peg, 1169351.3.241_4.peg, WP_016158106.1, WEW_RS19860, 1169351.3.1391.peg, WEW_RS09430, 1169351.3.3478.peg, 1169351.3.1536_8.peg, 1169351.3.1525_10.peg, 1169351.3.1593_5_6.peg